CoA synthesis in Fusobacterium sp. 4_8
Subsystem of AGORA 1.03 Fusobacterium sp. 4_8, a genome-scale metabolic model of Fusobacterium sp. 4_8. It holds 7 reactions and 5 genes.

1. acyl-carrier protein synthase (ACPS1), EC 2.7.8.7
   apoprotein + CoA -> acyl carrier protein + H+ + adenosine 3,5-bismonophosphate(4-)  (cytosol)
   Genes: 469607.5.peg.1769

2. Pantothenate Kinase (PNTK), EC 2.7.1.33
   ATP + (R)-Pantothenate -> D-4-Phosphopantothenate + ADP + H+  (cytosol)
   Genes: 469607.5.peg.919

3. Phosphopantothenate-Cysteine Ligase (PPNCL3), EC 6.3.2, 6.3.2.5
   D-4-Phosphopantothenate + ATP + L-cysteine -> N-((R)-4-Phosphopantothenoyl)-L-cysteine + AMP + H+ + Diphosphate  (cytosol)
   Genes: 469607.5.peg.871

4. Phosphopantothenoylcysteine Decarboxylase (PPCDC), EC 4.1.1.36
   N-((R)-4-Phosphopantothenoyl)-L-cysteine + H+ -> CO2 + Pantetheine 4-phosphate  (cytosol)
   Genes: 469607.5.peg.871 and 469607.5.peg.871

5. Phosphopantetheine Adenylyltransferase (Ec 2.7.7.3) (PTPAT)
   ATP + H+ + Pantetheine 4-phosphate -> Dephospho-CoA + Diphosphate  (cytosol)
   Genes: 469607.5.peg.434

6. Dephospho Coenzyme A Kinase (DPCOAK), EC 2.7.1.24
   ATP + Dephospho-CoA -> ADP + CoA + H+  (cytosol)
   Genes: 469607.5.peg.199

7. (R)-4-Phosphopantothenate:L-Cysteine Ligase Ec:6.3.2.5 (r0671)
   D-4-Phosphopantothenate + CTP + L-cysteine -> N-((R)-4-Phosphopantothenoyl)-L-cysteine + CMP + H+ + Diphosphate  (cytosol)
   Genes: 469607.5.peg.871